Organism: Saccharomyces cerevisiae S288C
Source: YMDB

Reactions of these enzymes among the pathway's metabolites
1. PA(14:1(11Z)/14:1(11Z)) + Hydrogen Ion + Cytidine triphosphate => Pyrophosphate + CDP-DG(14:1(11Z)/14:1(11Z)); enzyme: Phosphatidate cytidylyltransferase (CDS1), Phosphatidate cytidylyltransferase, mitochondrial (TAM41)
2. CDP-DG(14:1(11Z)/14:1(11Z)) + Glycerol 3-phosphate => PGP(16:0/16:0) + Hydrogen Ion + Cytidine monophosphate; enzyme: CDP-diacylglycerol--glycerol-3-phosphate 3-phosphatidyltransferase (PGS1)
3. PGP(16:0/16:0) + water => phosphate + PG(16:0/16:0); enzyme: Phosphatidylglycerophosphatase GEP4, mitochondrial (GEP4)
4. PG(16:0/16:0) + CDP-DG(20:1(11Z)/24:0) => Cytidine monophosphate + Hydrogen Ion + CL(14:1(11Z)/14:1(11Z)/20:1(11Z)/24:0); enzyme: Cardiolipin synthase (CRD1)
5. CL(14:1(11Z)/14:1(11Z)/20:1(11Z)/24:0) => 1-MLCL(0:0/16:0/16:0/16:0); enzyme: Cld1p (N1P9W4)
6. 2-MLCL(16:0/16:0/16:0/0:0) => CL(14:1(11Z)/14:1(11Z)/20:1(11Z)/24:0); enzyme: Taz1p (N1NWI7)

Proteins
Probable 1-acyl-sn-glycerol-3-phosphate acyltransferase (SLC1, YDL052C, P33333); Glycerol-3-phosphate O-acyltransferase 1 (GPT1, YBL011W, P32784); Glycerol-3-phosphate O-acyltransferase 2 (GPT2, YKR067W, P36148); Lysophospholipid acyltransferase (ALE1, YOR175C, Q08548); CDP-diacylglycerol--glycerol-3-phosphate 3-phosphatidyltransferase (PGS1, YCL004W, P25578); Phosphatidate cytidylyltransferase (CDS1, YBR029C, P38221); Cardiolipin synthase (CRD1, YDL142C, Q07560); Lipase 5 (TGL5, YOR081C, Q12043); Lipase 4 (TGL4, YKR089C, P36165); Phosphatidylglycerophosphatase GEP4, mitochondrial (GEP4, YHR100C, P38812); Taz1p (N1NWI7); Cld1p (N1P9W4); Mitochondrial distribution and morphology protein 35 (MDM35, YKL053C-A, O60200); Mitochondrial distribution and morphology protein 10 (MDM10, YAL010C, P18409); Maintenance of mitochondrial morphology protein 1 (MMM1, YLL006W, P41800); Mitochondrial distribution and morphology protein 34 (MDM34, YGL219C, P53083); Phosphatidate cytidylyltransferase, mitochondrial (TAM41, YGR046W, P53230); Protein UPS1, mitochondrial (UPS1, YLR193C, Q05776); Lysophosphatidic acid:oleoyl-CoA acyltransferase 1 (LOA1, YPR139C, Q06508); Mitochondrial distribution and morphology protein 12 (MDM12, YOL009C, Q92328)

Metabolites
Coenzyme A; Glycerol 3-phosphate; Pyrophosphate; LPA(16:0/0:0); Cytidine triphosphate; Palmityl-CoA; Dihydroxyacetone phosphate; Cytidine monophosphate; NADPH; NADP; hexadec-2-enoyl-CoA; palmitoyl-CoA; hydron; water; phosphate; PA(16:0/16:1(9Z)); CL(14:1(11Z)/14:1(11Z)/20:1(11Z)/24:0); 1-MLCL(0:0/16:0/16:0/16:0); 2-MLCL(16:0/16:0/16:0/0:0); CDP-DG(14:1(11Z)/14:1(11Z)); CDP-DG(20:1(11Z)/24:0); PA(14:1(11Z)/14:1(11Z)); PGP(16:0/16:0); PG(16:0/16:0); Glycerone phosphate

Pathway: Cardiolipin Biosynthesis CL(14:1(11Z)/14:1(11Z)/20:1(11Z)/24:0) (PW009493)